Glutathione metabolism in Streptococcus pneumoniae 2070109
Subsystem of AGORA2 Streptococcus pneumoniae 2070109, a genome-scale metabolic model of Streptococcus pneumoniae 2070109, version 2.01. It holds 5 reactions and 3 genes.

1. Alanyl Aminopeptidase (Cys-Gly) (AMPTASECG), EC 3.4.11.1, 3.4.11.2, 3.4.11.23, 3.4.13.-, 3.4.13.18
   L-cysteinylglycine + Water -> L-cysteine + Glycine  (cytosol)
   Genes: AMCSP04_RS08000 or AMCSP04_RS03975
   Rhea 28786; KEGG R00899; MetaNetX MNXR95828

2. Gamma-Glutamylcysteine Synthetase (GLUCYS), EC 6.3.2.2
   ATP + L-cysteine + L-glutamate -> ADP + gamma-L-Glutamyl-L-cysteine + proton + hydrogenphosphate  (cytosol)
   Rhea 13288; KEGG R00894; MetaNetX MNXR100074

3. Glutathione Synthetase (GTHS), EC 6.3.2.3
   ATP + gamma-L-Glutamyl-L-cysteine + Glycine -> ADP + Reduced glutathione + proton + hydrogenphosphate  (cytosol)
   Rhea 13560; KEGG R00497; MetaNetX MNXR100450

4. glutathione disulfide reductase (GTHRD), EC 1.8.1.7
   2 Reduced glutathione + Nicotinamide adenine dinucleotide phosphate <-> Oxidized glutathione + proton + Nicotinamide adenine dinucleotide phosphate - reduced  (cytosol)
   Genes: AMCSP04_RS06420
   MetaNetX MNXR2826

5. Gamma-glutamyltransferase (GGTA), EC 2.3.2.2
   L-cysteinylglycine + L-glutamate -> Reduced glutathione + Water  (cytosol)
   MetaNetX MNXR31648

Genes: AMCSP04_RS08000, AMCSP04_RS03975, AMCSP04_RS06420